Metabolic pathways - Mameliella alba (part 5 of 10)
KEGG pathway malu01100
Organism: Mameliella alba (Prokaryotes > Bacteria > Alphaproteobacteria > Mameliella)
The steps and any description are KEGG's general ones. This genome's genes are matched to them by orthology.

Pimeloyl-ACP biosynthesis, BioC-BioH pathway, malonyl-ACP => pimeloyl-ACP (module M00572, partly present):
8. 3-Hydroxypimeloyl-[acp] methyl ester <=> Enoylpimeloyl-[acp] methyl ester. 3-Hydroxypimeloyl-[acp] methyl ester <=> Enoylpimeloyl-[acp] methyl ester + H2O (R10121, EC 4.2.1.59). Catalysed by 3-hydroxyacyl-[acyl-carrier-protein] dehydratase: fabZ.
9. Enoylpimeloyl-[acp] methyl ester <=> Pimeloyl-[acyl-carrier protein] methyl ester. Enoylpimeloyl-[acp] methyl ester + NADPH + H+ <=> Pimeloyl-[acyl-carrier protein] methyl ester + NADP+ (R10122, EC 1.3.1.10). Catalysed by enoyl-[acyl-carrier protein] reductase I: fabI-2, fabI-3.
10. Pimeloyl-[acyl-carrier protein] methyl ester <=> Pimeloyl-[acyl-carrier protein]. Pimeloyl-[acyl-carrier protein] methyl ester + H2O <=> Pimeloyl-[acyl-carrier protein] + Methanol (R09725, EC 3.1.1.85). Catalysed by pimeloyl-[acyl-carrier protein] methyl ester esterase: bioH (KU6B_58050).

Phenylacetate degradation, phenylaxetate => acetyl-CoA/succinyl-CoA (module M00878, partly present):
1. Phenylacetic acid <=> Phenylacetyl-CoA. ATP + Phenylacetic acid + CoA <=> AMP + Diphosphate + Phenylacetyl-CoA (R02539, EC 6.2.1.30). Catalysed by phenylacetate-CoA ligase: paaF (KU6B_51370).
2. Phenylacetyl-CoA <=> 2-(1,2-Epoxy-1,2-dihydrophenyl)acetyl-CoA. Phenylacetyl-CoA + Oxygen + NADPH + H+ <=> 2-(1,2-Epoxy-1,2-dihydrophenyl)acetyl-CoA + H2O + NADP+ (R09838, EC 1.14.13.149). Catalysed by ring-1,2-phenylacetyl-CoA epoxidase subunit PaaA: paaA (KU6B_14540), KU6B_14590; ring-1,2-phenylacetyl-CoA epoxidase subunit PaaB: paaB (KU6B_14550); ring-1,2-phenylacetyl-CoA epoxidase subunit PaaC: KU6B_14560; ring-1,2-phenylacetyl-CoA epoxidase subunit PaaD: paaD_1 (KU6B_14570); ring-1,2-phenylacetyl-CoA epoxidase subunit PaaE: paaK (KU6B_14580).
3. 2-(1,2-Epoxy-1,2-dihydrophenyl)acetyl-CoA <=> 2-Oxepin-2(3H)-ylideneacetyl-CoA (R09837, EC 5.3.3.18). Catalysed by 2-(1,2-epoxy-1,2-dihydrophenyl)acetyl-CoA isomerase: paaG_1 (KU6B_31400), paaG_2 (KU6B_38130), KU6B_58090.
4. 2-Oxepin-2(3H)-ylideneacetyl-CoA <=> 3-Oxo-5,6-dehydrosuberyl-CoA semialdehyde. 2-Oxepin-2(3H)-ylideneacetyl-CoA + H2O <=> 3-Oxo-5,6-dehydrosuberyl-CoA semialdehyde (R09836, EC 3.3.2.12). Catalysed by oxepin-CoA hydrolase / 3-oxo-5,6-dehydrosuberyl-CoA semialdehyde dehydrogenase: KU6B_14600.
5. 3-Oxo-5,6-dehydrosuberyl-CoA semialdehyde <=> 3-Oxo-5,6-dehydrosuberyl-CoA. 3-Oxo-5,6-dehydrosuberyl-CoA semialdehyde + NADP+ + H2O <=> 3-Oxo-5,6-dehydrosuberyl-CoA + NADPH + H+ (R09820, EC 1.2.1.91). Catalysed by oxepin-CoA hydrolase / 3-oxo-5,6-dehydrosuberyl-CoA semialdehyde dehydrogenase: KU6B_14600.
6. 3-Oxo-5,6-dehydrosuberyl-CoA <=> 5-Carboxy-2-pentenoyl-CoA. 3-Oxo-5,6-dehydrosuberyl-CoA + CoA <=> 5-Carboxy-2-pentenoyl-CoA + Acetyl-CoA (R09839, EC 2.3.1.223). Catalysed by 2-(1,2-epoxy-1,2-dihydrophenyl)acetyl-CoA isomerase: paaG_1, paaG_2, KU6B_58090.
7. 5-Carboxy-2-pentenoyl-CoA <=> (3S)-3-Hydroxyadipyl-CoA. 5-Carboxy-2-pentenoyl-CoA + H2O <=> (3S)-3-Hydroxyadipyl-CoA (R06942, EC 4.2.1.17). Catalysed by 3-hydroxyacyl-CoA dehydrogenase / enoyl-CoA hydratase / 3-hydroxybutyryl-CoA epimerase: KU6B_12670.
8. (3S)-3-Hydroxyadipyl-CoA <=> 3-Oxoadipyl-CoA. (3S)-3-Hydroxyadipyl-CoA + NAD+ <=> 3-Oxoadipyl-CoA + NADH + H+ (R06941, EC 1.1.1.157, 1.1.1.35). Catalysed by 3-hydroxybutyryl-CoA dehydrogenase: hbdA (KU6B_03060), KU6B_19060, KU6B_19070, KU6B_19080, KU6B_19090; 3-hydroxyacyl-CoA dehydrogenase / enoyl-CoA hydratase / 3-hydroxybutyryl-CoA epimerase: KU6B_12670.
9. 3-Oxoadipyl-CoA <=> Succinyl-CoA. Succinyl-CoA + Acetyl-CoA <=> CoA + 3-Oxoadipyl-CoA (R00829, EC 2.3.1.16). Catalysed by acetyl-CoA acyltransferase: KU6B_13470.

Riboflavin biosynthesis, plants and bacteria, GTP => riboflavin/FMN/FAD (module M00125, partly present):
1. GTP <=> 2,5-Diamino-6-(5-phospho-D-ribosylamino)pyrimidin-4(3H)-one. GTP + 4 H2O <=> Formate + 2,5-Diamino-6-(5-phospho-D-ribosylamino)pyrimidin-4(3H)-one + 2 Orthophosphate (R00425, EC 3.5.4.25). Catalysed by GTP cyclohydrolase II: ribA (KU6B_42450); 3,4-dihydroxy 2-butanone 4-phosphate synthase / GTP cyclohydrolase II: ribBA (KU6B_38250).
2. 2,5-Diamino-6-(5-phospho-D-ribosylamino)pyrimidin-4(3H)-one <=> 5-Amino-6-(5'-phosphoribosylamino)uracil. 2,5-Diamino-6-(5-phospho-D-ribosylamino)pyrimidin-4(3H)-one + H2O <=> 5-Amino-6-(5'-phosphoribosylamino)uracil + Ammonia (R03459, EC 3.5.4.26). Catalysed by diaminohydroxyphosphoribosylaminopyrimidine deaminase / 5-amino-6-(5-phosphoribosylamino)uracil reductase: KU6B_10650.
3. 5-Amino-6-(5'-phosphoribosylamino)uracil <=> 5-Amino-6-(5'-phospho-D-ribitylamino)uracil. 5-Amino-6-(5'-phospho-D-ribitylamino)uracil + NADP+ <=> 5-Amino-6-(5'-phosphoribosylamino)uracil + NADPH + H+ (R03458, EC 1.1.1.193). Catalysed by diaminohydroxyphosphoribosylaminopyrimidine deaminase / 5-amino-6-(5-phosphoribosylamino)uracil reductase: KU6B_10650.
4. 5-Amino-6-(5'-phospho-D-ribitylamino)uracil <=> 5-Amino-6-(1-D-ribitylamino)uracil. Reaction R07280. No gene is listed for this step.
5. New starting compound: D-Ribulose 5-phosphate <=> L-3,4-Dihydroxybutan-2-one 4-phosphate. D-Ribulose 5-phosphate <=> L-3,4-Dihydroxybutan-2-one 4-phosphate + Formate (R07281, EC 4.1.99.12). Catalysed by 3,4-dihydroxy 2-butanone 4-phosphate synthase / GTP cyclohydrolase II: ribBA.
6. 5-Amino-6-(1-D-ribitylamino)uracil + L-3,4-Dihydroxybutan-2-one 4-phosphate <=> 6,7-Dimethyl-8-(D-ribityl)lumazine. 5-Amino-6-(1-D-ribitylamino)uracil + L-3,4-Dihydroxybutan-2-one 4-phosphate <=> 6,7-Dimethyl-8-(D-ribityl)lumazine + 2 H2O + Orthophosphate (R04457, EC 2.5.1.78). Catalysed by 6,7-dimethyl-8-ribityllumazine synthase: ribH (KU6B_05440), KU6B_38230, KU6B_38240.
7. 6,7-Dimethyl-8-(D-ribityl)lumazine <=> Riboflavin. 2 6,7-Dimethyl-8-(D-ribityl)lumazine <=> Riboflavin + 5-Amino-6-(1-D-ribitylamino)uracil (R00066, EC 2.5.1.9). Catalysed by riboflavin synthase: KU6B_10690.
8. Riboflavin <=> FMN. ATP + Riboflavin <=> ADP + FMN (R00549, EC 2.7.1.26). Catalysed by riboflavin kinase / FMN adenylyltransferase: ribF (KU6B_08630), KU6B_25160.
9. FMN <=> FAD. ATP + FMN <=> Diphosphate + FAD (R00161, EC 2.7.7.2). Catalysed by riboflavin kinase / FMN adenylyltransferase: ribF, KU6B_25160.

Deoxyribonucleotide biosynthesis, ADP/GDP/CDP/UDP => dATP/dGTP/dCTP/dUTP (module M00053, partly present):
1. ADP <=> dADP. dADP + Thioredoxin disulfide + H2O <=> Thioredoxin + ADP (R02017, EC 1.17.4.1). Catalysed by ribonucleoside-diphosphate reductase alpha chain: KU6B_09850, nrd (KU6B_27800).
2. dADP <=> dATP. ATP + dADP <=> ADP + dATP (R01137, EC 2.7.4.6). Catalysed by nucleoside-diphosphate kinase: ndk.
3. New starting compound: GDP <=> dGDP. dGDP + Thioredoxin disulfide + H2O <=> GDP + Thioredoxin (R02019, EC 1.17.4.1). Catalysed by ribonucleoside-diphosphate reductase alpha chain: KU6B_09850, nrd.
4. dGDP <=> dGTP. ATP + dGDP <=> ADP + dGTP (R01857, EC 2.7.4.6). Catalysed by nucleoside-diphosphate kinase: ndk.
5. New starting compound: CDP <=> dCDP. dCDP + Thioredoxin disulfide + H2O <=> Thioredoxin + CDP (R02024, EC 1.17.4.1). Catalysed by ribonucleoside-diphosphate reductase alpha chain: KU6B_09850, nrd.
6. dCDP <=> dCTP. ATP + dCDP <=> ADP + dCTP (R02326, EC 2.7.4.6). Catalysed by nucleoside-diphosphate kinase: ndk.
7. New starting compound: UDP <=> dUDP. dUDP + Thioredoxin disulfide + H2O <=> Thioredoxin + UDP (R02018, EC 1.17.4.1). Catalysed by ribonucleoside-diphosphate reductase alpha chain: KU6B_09850, nrd.
8. dUDP <=> dUTP. ATP + dUDP <=> ADP + dUTP (R02331, EC 2.7.4.6). Catalysed by nucleoside-diphosphate kinase: ndk.

Leucine degradation, leucine => acetoacetate + acetyl-CoA (module M00036, partly present):
1. L-Leucine <=> 4-Methyl-2-oxopentanoate. L-Leucine + 2-Oxoglutarate <=> 4-Methyl-2-oxopentanoate + L-Glutamate (R01090, EC 2.6.1.42). Catalysed by branched-chain amino acid aminotransferase: ilvE2_1, KU6B_21750, ilvE1, ilvE, ilvE2_2.
2. 4-Methyl-2-oxopentanoate + Enzyme N6-(lipoyl)lysine => [Dihydrolipoyllysine-residue (2-methylpropanoyl)transferase] S-(3-methylbutanoyl)dihydrolipoyllysine. 4-Methyl-2-oxopentanoate + Thiamin diphosphate <=> 3-Methyl-1-hydroxybutyl-ThPP + CO2 (R07601, EC 1.2.4.4). Catalysed by 2-oxoisovalerate dehydrogenase E1 component: bkdA (KU6B_35060). Then: 3-Methyl-1-hydroxybutyl-ThPP + Enzyme N6-(lipoyl)lysine <=> [Dihydrolipoyllysine-residue (2-methylpropanoyl)transferase] S-(3-methylbutanoyl)dihydrolipoyllysine + Thiamin diphosphate (R07602, EC 1.2.4.4). Catalysed by 2-oxoisovalerate dehydrogenase E1 component: bkdA.
3. [Dihydrolipoyllysine-residue (2-methylpropanoyl)transferase] S-(3-methylbutanoyl)dihydrolipoyllysine <=> 3-Methylbutanoyl-CoA + Enzyme N6-(dihydrolipoyl)lysine. Reaction R04097. No gene is listed for this step.
4. Enzyme N6-(dihydrolipoyl)lysine <=> Enzyme N6-(lipoyl)lysine. Reaction R07618 (lpdA, KU6B_20750, KU6B_42000), as in step 6 of module M00009.
5. From the product of step 3: 3-Methylbutanoyl-CoA <=> 3-Methylcrotonyl-CoA. 3-Methylbutanoyl-CoA + FAD <=> 3-Methylcrotonyl-CoA + FADH2 (R04095, EC 1.3.8.4, 1.3.8.7). Catalysed by acyl-CoA dehydrogenase: KU6B_17350, KU6B_41570, caiA; isovaleryl-CoA dehydrogenase: ivdH (KU6B_23390).
6. 3-Methylcrotonyl-CoA <=> 3-Methylglutaconyl-CoA. ATP + 3-Methylcrotonyl-CoA + HCO3- <=> ADP + Orthophosphate + 3-Methylglutaconyl-CoA (R04138, EC 6.4.1.4). Catalysed by 3-methylcrotonyl-CoA carboxylase alpha subunit: mccA (KU6B_23450); 3-methylcrotonyl-CoA carboxylase beta subunit: mccB (KU6B_23430).
7. 3-Methylglutaconyl-CoA <=> (S)-3-Hydroxy-3-methylglutaryl-CoA. (S)-3-Hydroxy-3-methylglutaryl-CoA <=> 3-Methylglutaconyl-CoA + H2O (R02085, EC 4.2.1.18). Catalysed by methylglutaconyl-CoA hydratase: KU6B_23490.
8. (S)-3-Hydroxy-3-methylglutaryl-CoA <=> Acetoacetate. (S)-3-Hydroxy-3-methylglutaryl-CoA <=> Acetyl-CoA + Acetoacetate (R01360, EC 4.1.3.4). Catalysed by hydroxymethylglutaryl-CoA lyase: hmgL (KU6B_23470).

Methionine biosynthesis, aspartate => homoserine => methionine (module M00017, partly present):
1. L-Aspartate <=> 4-Phospho-L-aspartate. Reaction R00480 (KU6B_22360, KU6B_38580, KU6B_38590), as in step 1 of module M00016.
2. 4-Phospho-L-aspartate <=> L-Aspartate 4-semialdehyde. Reaction R02291 (asd), as in step 2 of module M00016.
3. L-Aspartate 4-semialdehyde <=> L-Homoserine. L-Homoserine + NAD+ <=> L-Aspartate 4-semialdehyde + NADH + H+ (R01773, EC 1.1.1.3). Catalysed by homoserine dehydrogenase: KU6B_15370. Alternatively: L-Homoserine + NADP+ <=> L-Aspartate 4-semialdehyde + NADPH + H+ (R01775, EC 1.1.1.3). Catalysed by homoserine dehydrogenase: KU6B_15370.
4. L-Homoserine <=> O-Succinyl-L-homoserine. Succinyl-CoA + L-Homoserine <=> CoA + O-Succinyl-L-homoserine (R01777, EC 2.3.1.46). Catalysed by homoserine O-succinyltransferase/O-acetyltransferase: metA (KU6B_28240).
5. O-Succinyl-L-homoserine <=> L-Cystathionine. Reaction R03260. No gene is listed for this step.
6. From the product of step 3: L-Homoserine <=> O-Phospho-L-homoserine. Reaction R01771. No gene is listed for this step.
7. O-Phospho-L-homoserine <=> L-Cystathionine. Reaction R13363. No gene is listed for this step.
8. L-Cystathionine <=> L-Homocysteine. L-Cystathionine + H2O <=> L-Homocysteine + Ammonia + Pyruvate (R01286, EC 4.4.1.13). Catalysed by cysteine-S-conjugate beta-lyase: patB (KU6B_08330).
9. L-Homocysteine <=> L-Methionine. 5-Methyltetrahydrofolate + L-Homocysteine <=> Tetrahydrofolate + L-Methionine (R00946, EC 2.1.1.13). Catalysed by 5-methyltetrahydrofolate--homocysteine methyltransferase: KU6B_25970, KU6B_31190, KU6B_48990, KU6B_49000. Alternatively: 5-Methyltetrahydropteroyltri-L-glutamate + L-Homocysteine <=> Tetrahydropteroyltri-L-glutamate + L-Methionine (R04405, EC 2.1.1.14). Catalysed by 5-methyltetrahydropteroyltriglutamate--homocysteine methyltransferase: KU6B_37740.

De novo pyrimidine biosynthesis, glutamine (+ PRPP) => UMP (module M00051, partly present):
1. L-Glutamine <=> Carbamoyl phosphate. 2 ATP + L-Glutamine + HCO3- + H2O <=> 2 ADP + Orthophosphate + L-Glutamate + Carbamoyl phosphate (R00575, EC 6.3.5.5). Catalysed by carbamoyl-phosphate synthase large subunit: carB (KU6B_51700); carbamoyl-phosphate synthase small subunit: carA (KU6B_18840).
2. Carbamoyl phosphate <=> N-Carbamoyl-L-aspartate. Carbamoyl phosphate + L-Aspartate <=> Orthophosphate + N-Carbamoyl-L-aspartate (R01397, EC 2.1.3.2). Catalysed by aspartate carbamoyltransferase catalytic subunit: pyrB (KU6B_45980).
3. N-Carbamoyl-L-aspartate <=> (S)-Dihydroorotate. (S)-Dihydroorotate + H2O <=> N-Carbamoyl-L-aspartate (R01993, EC 3.5.2.3). Catalysed by dihydroorotase: pyrC_1 (KU6B_30400), pyrC_2 (KU6B_46020).
4. (S)-Dihydroorotate <=> Orotate. (S)-Dihydroorotate + Quinone <=> Orotate + Hydroquinone (R01868, EC 1.3.5.2). Catalysed by dihydroorotate dehydrogenase: pyrD (KU6B_45290).
5. Orotate + 5-Phospho-alpha-D-ribose 1-diphosphate <=> Orotidine 5'-phosphate. Orotidine 5'-phosphate + Diphosphate <=> Orotate + 5-Phospho-alpha-D-ribose 1-diphosphate (R01870, EC 2.4.2.10). Catalysed by orotate phosphoribosyltransferase: pyrE (KU6B_30430).
6. Orotidine 5'-phosphate <=> UMP. Orotidine 5'-phosphate <=> UMP + CO2 (R00965, EC 4.1.1.23). Catalysed by orotidine-5'-phosphate decarboxylase: pyrF (KU6B_02550).

Ubiquinone biosynthesis, prokaryotes, chorismate (+ polyprenyl-PP) => ubiquinol (module M00117, partly present):
1. Chorismate <=> 4-Hydroxybenzoate. Reaction R01302. No gene is listed for this step.
2. 4-Hydroxybenzoate + all-trans-Polyprenyl diphosphate <=> 4-Hydroxy-3-polyprenylbenzoate. all-trans-Polyprenyl diphosphate + 4-Hydroxybenzoate <=> 4-Hydroxy-3-polyprenylbenzoate + Diphosphate (R05000, EC 2.5.1.39). Catalysed by 4-hydroxybenzoate polyprenyltransferase: ubiA (KU6B_42870).
3. 4-Hydroxy-3-polyprenylbenzoate <=> 2-Polyprenylphenol. 2-Polyprenylphenol + CO2 <=> 4-Hydroxy-3-polyprenylbenzoate (R04985, EC 4.1.1.98). Catalysed by flavin prenyltransferase: ubiX (KU6B_09800).
4. 2-Polyprenylphenol <=> 2-Polyprenyl-6-hydroxyphenol. Reaction R08768. No gene is listed for this step.
5. 2-Polyprenyl-6-hydroxyphenol <=> 2-Polyprenyl-6-methoxyphenol. 2-Polyprenyl-6-hydroxyphenol + S-Adenosyl-L-methionine <=> 2-Polyprenyl-6-methoxyphenol + S-Adenosyl-L-homocysteine (R08769, EC 2.1.1.222). Catalysed by 2-polyprenyl-6-hydroxyphenyl methylase / 3-demethylubiquinone-9 3-methyltransferase: ubiG (KU6B_54290).
6. 2-Polyprenyl-6-methoxyphenol <=> 2-Methoxy-6-all-trans-polyprenyl-1,4-benzoquinol. 2-Polyprenyl-6-methoxyphenol + Oxygen <=> 2-Methoxy-6-all-trans-polyprenyl-1,4-benzoquinol + H2O (R12658, EC 1.14.13.-). Catalysed by 2-octaprenyl-6-methoxyphenol hydroxylase: KU6B_08520.
7. 2-Methoxy-6-all-trans-polyprenyl-1,4-benzoquinol <=> 5-Methoxy-2-methyl-3-(all-trans-polyprenyl)benzene-1,4-diol. S-Adenosyl-L-methionine + 2-Methoxy-6-all-trans-polyprenyl-1,4-benzoquinol <=> S-Adenosyl-L-homocysteine + 5-Methoxy-2-methyl-3-(all-trans-polyprenyl)benzene-1,4-diol (R09737, EC 2.1.1.201). Catalysed by demethylmenaquinone methyltransferase / 2-methoxy-6-polyprenyl-1,4-benzoquinol methylase: ubiE (KU6B_55280).
8. 5-Methoxy-2-methyl-3-(all-trans-polyprenyl)benzene-1,4-diol <=> 3-Demethylubiquinol. Reaction R12067. No gene is listed for this step.
9. 3-Demethylubiquinol <=> Ubiquinol. S-Adenosyl-L-methionine + 3-Demethylubiquinol <=> S-Adenosyl-L-homocysteine + Ubiquinol (R12657, EC 2.1.1.64). Catalysed by 2-polyprenyl-6-hydroxyphenyl methylase / 3-demethylubiquinone-9 3-methyltransferase: ubiG.

Pyrimidine deoxyribonucleotide biosynthesis, UDP => dTTP (module M00938, partly present):
1. UDP <=> dUDP. Reaction R02018 (KU6B_09850, nrd), as in step 7 of module M00053.
2. dUDP <=> dUTP. Reaction R02331 (ndk), as in step 8 of module M00053.
3. dUTP <=> dUMP. dUTP + H2O <=> dUMP + Diphosphate (R02100, EC 3.6.1.23). Catalysed by dUTP diphosphatase: dut (KU6B_49720).
4. dUMP <=> dTMP. dUMP + 5,10-Methylenetetrahydrofolate <=> Dihydrofolate + dTMP (R02101, EC 2.1.1.45). Catalysed by thymidylate synthase: thyA (KU6B_48470).
5. dTMP <=> dTDP. ATP + dTMP <=> ADP + dTDP (R02094, EC 2.7.4.9). Catalysed by dTMP kinase: tmk (KU6B_35280).
6. dTDP <=> dTTP. ATP + dTDP <=> ADP + dTTP (R02093, EC 2.7.4.6). Catalysed by nucleoside-diphosphate kinase: ndk.

NAD biosynthesis, tryptophan => quinolinate => NAD (module M00912, partly present):
1. L-Tryptophan <=> L-Formylkynurenine. L-Tryptophan + Oxygen <=> L-Formylkynurenine (R00678, EC 1.13.11.11). Catalysed by tryptophan 2,3-dioxygenase: kynA (KU6B_33650).
2. L-Formylkynurenine <=> L-Kynurenine. L-Formylkynurenine + H2O <=> Formate + L-Kynurenine (R01959, EC 3.5.1.9). Catalysed by arylformamidase: KU6B_52790.
3. L-Kynurenine <=> 3-Hydroxy-L-kynurenine. Reaction R01960. No gene is listed for this step.
4. 3-Hydroxy-L-kynurenine <=> 3-Hydroxyanthranilate. 3-Hydroxy-L-kynurenine + H2O <=> 3-Hydroxyanthranilate + L-Alanine (R02668, EC 3.7.1.3). Catalysed by kynureninase: kynU (KU6B_33640).
5. 3-Hydroxyanthranilate <=> 2-Amino-3-carboxymuconate semialdehyde. Reaction R02665. No gene is listed for this step.
6. 2-Amino-3-carboxymuconate semialdehyde <=> Quinolinate. Quinolinate + H2O <=> 2-Amino-3-carboxymuconate semialdehyde (R04293). Non-enzymatic.
7. Quinolinate <=> Nicotinate D-ribonucleotide. Reaction R03348 (nadC), as in step 3 of module M00115.
8. Nicotinate D-ribonucleotide <=> Deamino-NAD+. Reaction R03005 (nadD), as in step 4 of module M00115.
9. Deamino-NAD+ <=> NAD+. Reaction R00189 (nadE), as in step 5 of module M00115.

Pyridoxal phosphate biosynthesis, erythrose-4P => pyridoxal-P (module M00124, partly present):
1. D-Erythrose 4-phosphate <=> 4-Phospho-D-erythronate. Reaction R01825. No gene is listed for this step.
2. 4-Phospho-D-erythronate <=> 2-Oxo-3-hydroxy-4-phosphobutanoate. Reaction R04210. No gene is listed for this step.
3. 2-Oxo-3-hydroxy-4-phosphobutanoate <=> O-Phospho-4-hydroxy-L-threonine. O-Phospho-4-hydroxy-L-threonine + 2-Oxoglutarate <=> 2-Oxo-3-hydroxy-4-phosphobutanoate + L-Glutamate (R05085, EC 2.6.1.52). Catalysed by phosphoserine aminotransferase: serC.
4. O-Phospho-4-hydroxy-L-threonine <=> 2-Amino-3-oxo-4-phosphonooxybutyrate. O-Phospho-4-hydroxy-L-threonine + NAD+ <=> 2-Amino-3-oxo-4-phosphonooxybutyrate + NADH + H+ (R05681, EC 1.1.1.262). Catalysed by 4-hydroxythreonine-4-phosphate dehydrogenase: pdxA (KU6B_22660).
5. 2-Amino-3-oxo-4-phosphonooxybutyrate <=> 3-Amino-2-oxopropyl phosphate. 2-Amino-3-oxo-4-phosphonooxybutyrate <=> 3-Amino-2-oxopropyl phosphate + CO2 (R07406, EC 1.1.1.262). Catalysed by 4-hydroxythreonine-4-phosphate dehydrogenase: pdxA.
6. 3-Amino-2-oxopropyl phosphate <=> Pyridoxine phosphate. 3-Amino-2-oxopropyl phosphate + 1-Deoxy-D-xylulose 5-phosphate <=> Pyridoxine phosphate + Orthophosphate + 2 H2O (R05838, EC 2.6.99.2). Catalysed by pyridoxine 5-phosphate synthase: pdxJ (KU6B_08220).
7. Pyridoxine phosphate <=> Pyridoxal phosphate. Pyridoxine phosphate + Oxygen <=> Hydrogen peroxide + Pyridoxal phosphate (R00278, EC 1.4.3.5). Catalysed by pyridoxamine 5'-phosphate oxidase: pdxH (KU6B_27840).

Nicotinate degradation, nicotinate => fumarate (module M00622, partly present):
1. Nicotinate <=> 6-Hydroxynicotinate. Reaction R09473. No gene is listed for this step.
2. 6-Hydroxynicotinate <=> 2,5-Dihydroxypyridine. 6-Hydroxynicotinate + NADH + Oxygen + H+ <=> 2,5-Dihydroxypyridine + NAD+ + CO2 + H2O (R08764, EC 1.14.13.114). Catalysed by 6-hydroxynicotinate 3-monooxygenase: KU6B_06580.
3. 2,5-Dihydroxypyridine <=> N-Formylmaleamic acid. 2,5-Dihydroxypyridine + Oxygen <=> N-Formylmaleamic acid (R09125, EC 1.13.11.9). Catalysed by 2,5-dihydroxypyridine 5,6-dioxygenase: KU6B_06560.
4. N-Formylmaleamic acid <=> Maleamate. N-Formylmaleamic acid + H2O <=> Maleamate + Formate (R09126, EC 3.5.1.106). Catalysed by N-formylmaleamate deformylase: KU6B_06550.
5. Maleamate <=> Maleic acid. Maleic acid + Ammonia <=> Maleamate + H2O (R03540, EC 3.5.1.107). Catalysed by maleamate amidohydrolase: KU6B_06570.
6. Maleic acid <=> Fumarate (R01087, EC 5.2.1.1). Catalysed by maleate isomerase: maiA (KU6B_06540), KU6B_19210, KU6B_33930.

Betaine degradation, bacteria, betaine => pyruvate (module M00975, partly present):
1. Betaine <=> N,N-Dimethylglycine. Reaction R13016. No gene is listed for this step.
2. N,N-Dimethylglycine <=> Sarcosine. N,N-Dimethylglycine + Tetrahydrofolate + Electron-transferring flavoprotein <=> Sarcosine + 5,10-Methylenetetrahydrofolate + Reduced electron-transferring flavoprotein (R01565, EC 1.5.8.4). Catalysed by dimethylglycine dehydrogenase: KU6B_16150, KU6B_29170, KU6B_29180, KU6B_41430, KU6B_42750, KU6B_44080.
3. Sarcosine <=> Glycine. Sarcosine + H2O + Oxygen <=> Glycine + Formaldehyde + Hydrogen peroxide (R00610, EC 1.5.3.1). Catalysed by sarcosine oxidase, subunit alpha: KU6B_16200, soxA_2 (KU6B_32760), soxA_3 (KU6B_39650); sarcosine oxidase, subunit beta: KU6B_16180, KU6B_32790, soxB_2 (KU6B_39670); sarcosine oxidase, subunit delta: KU6B_16190, soxD_1 (KU6B_32770), soxD_2 (KU6B_39660); sarcosine oxidase, subunit gamma: KU6B_16210, KU6B_32750, soxG (KU6B_39640). Alternatively: Sarcosine + Tetrahydrofolate + Oxygen <=> Glycine + 5,10-Methylenetetrahydrofolate + Hydrogen peroxide (R12967, EC 1.5.3.24). Catalysed by sarcosine oxidase, subunit alpha: KU6B_16200, soxA_2, soxA_3; sarcosine oxidase, subunit beta: KU6B_16180, KU6B_32790, soxB_2; sarcosine oxidase, subunit delta: KU6B_16190, soxD_1, soxD_2; sarcosine oxidase, subunit gamma: KU6B_16210, KU6B_32750, soxG.
4. Glycine <=> L-Serine. Reaction R00945 (glyA_1, glyA_2), as in step 1 of module M00140.
5. L-Serine <=> Pyruvate. L-Serine <=> Pyruvate + Ammonia (R00220, EC 4.3.1.17, 4.3.1.19). Catalysed by L-serine dehydratase: KU6B_19690, KU6B_19700; threonine dehydratase: eutB (KU6B_39220), KU6B_42590, ilvA_1 (KU6B_51510), ilvA_2 (KU6B_54570).

Thiamine biosynthesis, prokaryotes, AIR (+ DXP/glycine) => TMP/TPP (module M00895, partly present):
1. Sulfur-carrier protein <=> Adenylyl-[sulfur-carrier protein]. Reaction R07459. No gene is listed for this step.
2. Adenylyl-[sulfur-carrier protein] <=> Thiocarboxy-[sulfur-carrier protein]. Reaction R07461. No gene is listed for this step.
3. New starting compound: Glycine <=> Iminoglycine. Glycine + Oxygen <=> Iminoglycine + Hydrogen peroxide (R07463, EC 1.4.3.19). Catalysed by glycine oxidase: KU6B_42930, thiO_1 (KU6B_49130), thiO_2 (KU6B_56880).
4. 1-Deoxy-D-xylulose 5-phosphate + Iminoglycine + Thiocarboxy-[sulfur-carrier protein] <=> 2-[(2R,5Z)-2-Carboxy-4-methylthiazol-5(2H)-ylidene]ethyl phosphate. 1-Deoxy-D-xylulose 5-phosphate + Iminoglycine + Thiocarboxy-[sulfur-carrier protein] <=> 2-[(2R,5Z)-2-Carboxy-4-methylthiazol-5(2H)-ylidene]ethyl phosphate + Sulfur-carrier protein + 2 H2O (R10247, EC 2.8.1.10). Catalysed by thiazole synthase: thiG_1 (KU6B_49150), thiG_2 (KU6B_56900).
5. 2-[(2R,5Z)-2-Carboxy-4-methylthiazol-5(2H)-ylidene]ethyl phosphate <=> 2-(2-Carboxy-4-methylthiazol-5-yl)ethyl phosphate. Reaction R09977. No gene is listed for this step.
6. New starting compound: Aminoimidazole ribotide <=> 4-Amino-2-methyl-5-(phosphooxymethyl)pyrimidine. Aminoimidazole ribotide + S-Adenosyl-L-methionine <=> 4-Amino-2-methyl-5-(phosphooxymethyl)pyrimidine + 5'-Deoxyadenosine + L-Methionine + Formate + CO (R03472, EC 4.1.99.17). Catalysed by phosphomethylpyrimidine synthase: thiC (KU6B_56870).
7. 4-Amino-2-methyl-5-(phosphooxymethyl)pyrimidine <=> 4-Amino-5-hydroxymethyl-2-methylpyrimidine diphosphate. Reaction R04509 (thiD_1, KU6B_49110, KU6B_49120, thiD_2), as in step 3 of module M00899.
8. 4-Amino-5-hydroxymethyl-2-methylpyrimidine diphosphate + 2-(2-Carboxy-4-methylthiazol-5-yl)ethyl phosphate <=> Thiamin monophosphate. 4-Amino-5-hydroxymethyl-2-methylpyrimidine diphosphate + 2-(2-Carboxy-4-methylthiazol-5-yl)ethyl phosphate <=> Thiamin monophosphate + Diphosphate + CO2 (R10712, EC 2.5.1.3). Catalysed by thiamine-phosphate pyrophosphorylase: KU6B_25740, thiE, KU6B_49160, KU6B_56910.
9. Thiamin monophosphate <=> Thiamin diphosphate. Reaction R00617. No gene is listed for this step.

Glucuronate degradation, glucuronate => pyruvate + glyceraldehyde-3P (module M00061, partly present):
1. D-Glucuronate <=> D-Fructuronate. Reaction R01482. No gene is listed for this step.
2. D-Fructuronate <=> D-Mannonate. D-Mannonate + NAD+ <=> D-Fructuronate + NADH + H+ (R02454, EC 1.1.1.57). Catalysed by fructuronate reductase: KU6B_34060.
3. D-Mannonate <=> 2-Dehydro-3-deoxy-D-gluconate. D-Mannonate <=> 2-Dehydro-3-deoxy-D-gluconate + H2O (R05606, EC 4.2.1.8). Catalysed by mannonate dehydratase: uxuA (KU6B_34050).
4. 2-Dehydro-3-deoxy-D-gluconate <=> 2-Dehydro-3-deoxy-6-phospho-D-gluconate. ATP + 2-Dehydro-3-deoxy-D-gluconate <=> ADP + 2-Dehydro-3-deoxy-6-phospho-D-gluconate (R01541, EC 2.7.1.45). Catalysed by 2-dehydro-3-deoxygluconokinase: kdgK (KU6B_17110).
5. 2-Dehydro-3-deoxy-6-phospho-D-gluconate <=> Pyruvate + D-Glyceraldehyde 3-phosphate. Reaction R05605 (eda_2), as in step 4 of module M00008.

Tyrosine degradation, tyrosine => homogentisate (module M00044, partly present):
1. L-Tyrosine <=> 3-(4-Hydroxyphenyl)pyruvate. L-Tyrosine + 2-Oxoglutarate <=> 3-(4-Hydroxyphenyl)pyruvate + L-Glutamate (R00734, EC 2.6.1.1, 2.6.1.9). Catalysed by aspartate aminotransferase: aatA (KU6B_48360), aatB (KU6B_55710); aspartate aminotransferase: tyrB (KU6B_46250); histidinol-phosphate aminotransferase: hisC_1, KU6B_15270, hisC_2.
2. 3-(4-Hydroxyphenyl)pyruvate <=> Homogentisate. Reaction R02521. No gene is listed for this step.
3. Homogentisate <=> 4-Maleylacetoacetate. Homogentisate + Oxygen <=> 4-Maleylacetoacetate (R02519, EC 1.13.11.5). Catalysed by homogentisate 1,2-dioxygenase: hmgA (KU6B_12200).
4. 4-Maleylacetoacetate <=> 4-Fumarylacetoacetate (R03181, EC 5.2.1.2). Catalysed by maleylacetoacetate isomerase: KU6B_12210, KU6B_15770.
5. 4-Fumarylacetoacetate <=> Acetoacetate + Fumarate. Acetoacetate + Fumarate <=> 4-Fumarylacetoacetate + H2O (R01364, EC 3.7.1.2). Catalysed by fumarylacetoacetase: KU6B_12190.

Pantothenate biosynthesis, valine/L-aspartate => pantothenate (module M00119, partly present):
1. L-Valine <=> 3-Methyl-2-oxobutanoic acid. Reaction R01214 (ilvE2_1, KU6B_21750, ilvE1, ilvE, ilvE2_2), as in step 5 of module M00019.
2. 3-Methyl-2-oxobutanoic acid <=> 2-Dehydropantoate. 5,10-Methylenetetrahydrofolate + 3-Methyl-2-oxobutanoic acid + H2O <=> Tetrahydrofolate + 2-Dehydropantoate (R01226, EC 2.1.2.11). Catalysed by 3-methyl-2-oxobutanoate hydroxymethyltransferase: panB (KU6B_07110), KU6B_14640.
3. 2-Dehydropantoate <=> (R)-Pantoate. (R)-Pantoate + NADP+ <=> 2-Dehydropantoate + NADPH + H+ (R02472, EC 1.1.1.169). Catalysed by 2-dehydropantoate 2-reductase: KU6B_11350, KU6B_39370.
4. New starting compound: L-Aspartate <=> beta-Alanine. Reaction R00489. No gene is listed for this step.
5. (R)-Pantoate + beta-Alanine <=> Pantothenate. ATP + (R)-Pantoate + beta-Alanine <=> AMP + Diphosphate + Pantothenate (R02473, EC 6.3.2.1). Catalysed by pantoate--beta-alanine ligase: panC (KU6B_07120).

Denitrification, nitrate => nitrogen (module M00529, partly present):
1. Nitrate <=> Nitrite. Reaction R00798 (KU6B_34520, KU6B_34530, narH, narB, KU6B_34490), as in step 1 of module M00531.
2. Nitrite <=> Nitric oxide. Nitric oxide + H2O + Ferricytochrome c <=> Nitrite + Ferrocytochrome c + H+ (R00783, EC 1.7.2.1). Catalysed by nitrite reductase (NO-forming): nirK (KU6B_34590). Alternatively: Nitric oxide + H2O + Oxidized azurin <=> Nitrite + Reduced azurin + H+ (R00785, EC 1.7.2.1). Catalysed by nitrite reductase (NO-forming): nirK.
3. Nitric oxide <=> Nitrous oxide. 2 Nitric oxide + 2 Ferrocytochrome c + 2 H+ <=> Nitrous oxide + 2 Ferricytochrome c + H2O (R00294, EC 1.7.2.5). Catalysed by nitric oxide reductase subunit C: norC (KU6B_34690); nitric oxide reductase subunit B: norB (KU6B_34680).
4. Nitrous oxide <=> Nitrogen. Reaction R02804. No gene is listed for this step.

Purine degradation, xanthine => urea (module M00546, partly present):
1. Xanthine <=> Urate. Reaction R02103 (KU6B_09750, KU6B_05120, xdhA, KU6B_10320, KU6B_09430, xdhB1), as in step 7 of module M00958.
2. Urate <=> 5-Hydroxyisourate. Urate + NADH + H+ + Oxygen <=> 5-Hydroxyisourate + NAD+ + H2O (R09514, EC 1.14.13.113). Catalysed by FAD-dependent urate hydroxylase: KU6B_15890.
3. 5-Hydroxyisourate <=> 5-Hydroxy-2-oxo-4-ureido-2,5-dihydro-1H-imidazole-5-carboxylate. 5-Hydroxyisourate + H2O <=> 5-Hydroxy-2-oxo-4-ureido-2,5-dihydro-1H-imidazole-5-carboxylate (R06601, EC 3.5.2.17). Catalysed by 5-hydroxyisourate hydrolase: KU6B_04990.
4. 5-Hydroxy-2-oxo-4-ureido-2,5-dihydro-1H-imidazole-5-carboxylate <=> (S)-Allantoin. Reaction R06604. No gene is listed for this step.
5. (S)-Allantoin <=> Allantoate. (S)-Allantoin + H2O <=> Allantoate (R02425, EC 3.5.2.5). Catalysed by allantoinase: KU6B_04980, KU6B_46290.
6. Allantoate <=> Urea. Reaction R02422. No gene is listed for this step.

Fatty acid biosynthesis, initiation (module M00082, partly present):
1. Acetyl-CoA <=> Malonyl-CoA. Reaction R00742 (KU6B_10950, accA, accD), as in step 1 of module M00376.
2. Malonyl-CoA <=> Malonyl-[acyl-carrier protein]. Malonyl-CoA + Acyl-carrier protein <=> CoA + Malonyl-[acyl-carrier protein] (R01626, EC 2.3.1.39). Catalysed by [acyl-carrier-protein] S-malonyltransferase: fabD (KU6B_22530).
3. From the substrate of step 1: Acetyl-CoA <=> Acetyl-[acyl-carrier protein]. Reaction R01624. No gene is listed for this step.
4. Acetyl-[acyl-carrier protein] + Malonyl-[acyl-carrier protein] <=> Acetoacetyl-[acp]. Reaction R04355 (fabB, fabF), as in step 1 of module M00083.
  Alternative to steps 3-4: Acetyl-CoA + Malonyl-[acyl-carrier protein] <=> Acetoacetyl-[acp]. Acetyl-CoA + Malonyl-[acyl-carrier protein] <=> Acetoacetyl-[acp] + CoA + CO2 (R10707, EC 2.3.1.180). Catalysed by 3-oxoacyl-[acyl-carrier-protein] synthase III: fabH (KU6B_28540).

Phenylalanine biosynthesis, chorismate => phenylpyruvate => phenylalanine (module M00024, partly present):
1. Chorismate <=> Prephenate (R01715, EC 5.4.99.5). Catalysed by chorismate mutase: KU6B_51140.
